Penicillin and cephalosporin biosynthesis in Dechloromonas aromatica (strain RCB)
Subsystem of Path2Models BMID000000141399, a genome-scale metabolic model of Dechloromonas aromatica (strain RCB). It holds 1 reaction and 1 gene.
The model assigns no subsystems; reactions are grouped by the KEGG pathway of their KEGG reaction, so a group may be only a fragment of its pathway. Arrows are two-way because the pipeline did not curate directions.

1. Penicillin hydrolase (MNXR60099_i), EC 3.5.2.6
   H2O + penicillin <-> penicilloic acid  (intracellular)
   Genes: Daro_0083